Pathway: Valine, leucine and isoleucine biosynthesis - Bacillus sp. PVC-6B
KEGG pathway bapv00290
Organism: Bacillus sp. PVC-6B
Genes are placed on KEGG's reference pathway by orthology. The organism may not use every step.
Only part of this genome's gene assignments is listed here.
Class: Metabolism > Amino acid metabolism

Reactions:
Pyruvate => (S)-2-Acetolactate. (S)-2-Acetolactate + CO2 <=> 2 Pyruvate (R00226, EC 2.2.1.6). Catalysed by acetolactate synthase I/III small subunit: ilvN (ACLOAS_12615).
2-Oxobutanoate => (S)-2-Aceto-2-hydroxybutanoate. Pyruvate + 2-Oxobutanoate <=> (S)-2-Aceto-2-hydroxybutanoate + CO2 (R08648, EC 2.2.1.6). Catalysed by acetolactate synthase I/III small subunit: ilvN.
L-Threonine => 2-Oxobutanoate. L-Threonine <=> 2-Oxobutanoate + Ammonia (R00996, EC 4.3.1.19). Catalysed by threonine dehydratase: ilvA (ACLOAS_09815).

Modules complete in this genome:
Isoleucine biosynthesis, threonine => 2-oxobutanoate => isoleucine (M00570)
